Alcanivorax-pacificus (paromita98/RECONSTRUCTION-OF-GENOME-SCALE-METABOLIC-MODEL): (S)-propane-1,2-diol degradation
Organism: Isoalcanivorax pacificus
17 reactions.

1. Ethanol:NAD+ oxidoreductase (rxn00543_c0), EC 1.1.1.1
   NAD + Ethanol <=> H+ + NADH + Acetaldehyde  (cytosol)
   KEGG R00754; MetaNetX MNXR95725

2. Glycerol:NAD+ oxidoreductase (rxn00763_c0), EC 1.1.1.1
   NAD + Glycerol <=> H+ + NADH + D-Glyceraldehyde  (cytosol)
   KEGG R01036; MetaNetX MNXR95709

3. Retinol:NAD+ oxidoreductase (rxn01530_c0), EC 1.1.1.1
   NAD + Retinol <=> H+ + Retinal + NADH  (cytosol)
   KEGG R02124; MetaNetX MNXR103439

4. Propane-1,3-diol:NAD+ 1-oxidoreductase (rxn01710_c0), EC 1.1.1.1
   H+ + NADH + Propanal <=> NAD + Optal  (cytosol)
   KEGG R02377; MetaNetX MNXR95727

5. Phenylethylalcohol:NAD+ oxidoreductase (rxn01902_c0), EC 1.1.1.1
   NAD + 2-phenylethanol <=> H+ + NADH + alpha-Tolualdehyde  (cytosol)
   KEGG R02611; MetaNetX MNXR95722

6. 4-Hydroxyphenylethanol:NAD+ oxidoreductase (rxn02996_c0), EC 1.1.1.1
   NAD + Tyrosol <=> H+ + NADH + 4-Hydroxyphenylacetaldehyde  (cytosol)
   KEGG R04304; MetaNetX MNXR108795

7. rxn03282 (rxn03282_c0), EC 1.1.1.1
   NAD + 5beta-Cholestane-3alpha,7alpha,26-triol <=> H+ + NADH + 3alpha,7alpha-Dihydroxy-5beta-cholestan-26-al  (cytosol)
   KEGG R04805; MetaNetX MNXR109129

8. 3,4-Dihydroxyphenylethyleneglycol:NAD+ oxidoreductase (rxn03333_c0), EC 1.1.1.1
   NAD + 3,4-Dihydroxyphenylethyleneglycol <=> H+ + NADH + 3,4-Dihydroxymandelaldehyde  (cytosol)
   KEGG R04880; MetaNetX MNXR94833

9. 3-Methylbutanol:NAD(P) oxidoreductase (rxn03955_c0), EC 1.1.1.1
   NAD + Isoamyl alcohol <=> H+ + NADH + 3-Methylbutanal  (cytosol)
   MetaNetX MNXR95720

10. 1-hydroxymethylnaphthalene:NAD+ oxidoreductase (rxn04726_c0), EC 1.1.1.1
   NAD + 1-Naphthalenemethanol <=> H+ + NADH + 1-Naphthaldehyde  (cytosol)
   KEGG R06917; MetaNetX MNXR110642

11. (2-naphthyl)methanol:NAD+ oxidoreductase (rxn04736_c0), EC 1.1.1.1
   NAD + (2-Naphthyl)methanol <=> H+ + NADH + 2-Naphthaldehyde  (cytosol)
   KEGG R06927; MetaNetX MNXR110652

12. Trichloroethanol:NAD+ oxidoreductase (rxn04908_c0), EC 1.1.1.1
   H+ + NADH + Chloral hydrate => H2O + NAD + Trichloroethanol  (cytosol)
   KEGG R07105; MetaNetX MNXR110813

13. alcophosphamide:NAD+ oxidoreductase (rxn11809_c0), EC 1.1.1.1
   H+ + NADH + Aldophosphamide <=> NAD + Alcophosphamide  (cytosol)
   KEGG R08281; MetaNetX MNXR111836

14. 2-phenyl-1,3-propanediol monocarbamate:NAD+ oxidoreductase (rxn11834_c0), EC 1.1.1.1
   NAD + 2-Phenyl-1,3-propanediol monocarbamate <=> H+ + NADH + 3-Carbamoyl-2-phenylpropionaldehyde  (cytosol)
   KEGG R08306; MetaNetX MNXR111858

15. 4-hydroxy-5-phenyltetrahydro-1,3-oxazin-2-one:NAD+ oxidoreductase (rxn11838_c0), EC 1.1.1.1
   NAD + 4-Hydroxy-5-phenyltetrahydro-1,3-oxazin-2-one <=> H+ + NADH + 5-Phenyl-1,3-oxazinane-2,4-dione  (cytosol)
   KEGG R08310; MetaNetX MNXR111862

16. trans-3-Chloro-2-propene-1-ol:NAD+ oxidoreductase (rxn14054_c0), EC 1.1.1.1
   NAD + trans-3-Chloro-2-propene-1-ol <=> H+ + NADH + 3-Chloroallyl aldehyde  (cytosol)
   KEGG R05233; MetaNetX MNXR109409

17. cis-3-Chloro-2-propene-1-ol:NAD+ oxidoreductase (rxn14089_c0), EC 1.1.1.1
   NAD + cis-3-Chloro-2-propene-1-ol <=> H+ + NADH + cis-3-Chloroallyl aldehyde  (cytosol)
   KEGG R05234; MetaNetX MNXR109410